AGORA2 Streptococcus agalactiae CCUG 37736: Fatty acid biosynthesis
Organism: Streptococcus agalactiae CCUG 37736
3 reactions and 1 gene.

reaction | equation | compartment | EC | gene rule | PMID
3-Hydroxy-OPC4-CoA :NAD+ Oxidoreductase | 3-Hydroxy-OPC4-CoA + NAD+ ⇌ 3-Oxo-OPC4-CoA + H+ + NADH | cytosol | - | SAG0059_RS118880 | -
3-Hydroxy-OPC6-CoA:NAD+ Oxidoreductase | 3-Hydroxy-OPC6-CoA + NAD+ ⇌ 3-Oxo-OPC6-CoA + H+ + NADH | cytosol | - | SAG0059_RS118880 | -
3-Hydroxy-OPC8-CoA:NAD+ Oxidoreductase | 3-Hydroxy-OPC8-CoA + NAD+ ⇌ 3-Oxo-OPC8-CoA + H+ + NADH | cytosol | - | SAG0059_RS118880 | -